One subsystem of 700097 (SBRG/Pseudomonas_putida_GEMs), a genome-scale metabolic model of an organism or community that the file does not name: 90 reactions and 65 genes.
The model file names no subsystems; reactions are grouped by the subsystem or pathway that their identifiers have in BiGG, VMH, KEGG or MetaCyc, so a group may be only a fragment of its pathway.

reaction | equation | compartment | EC | gene rule | PMID
adenylate kinase | AMP + ATP <-> 2 ADP | cytosol | 2.7.4.3 | 12633_01132 | -
adenylate cyclase | ATP -> CAMP + Diphosphate | cytosol | 4.6.1.1 | 12633_05350 | -
3 5 cyclic nucleotide phosphodiesterase | CAMP + H2O -> AMP + H+ | cytosol | 3.1.4.17 | 31800_04200 | -
ADPribose diphosphatase | ADPribose + H2O -> AMP + 2 H+ + Alpha-D-Ribose 5-phosphate | cytosol | 3.6.1.13 | PP_4919 or PP_0260 | -
AMP nucleosidase | AMP + H2O -> Adenine + Alpha-D-Ribose 5-phosphate | cytosol | 3.2.2.4 | 12633_04897 | -
adenine phosphoribosyltransferase | Adenine + 5-Phospho-alpha-D-ribose 1-diphosphate -> AMP + Diphosphate | cytosol | 2.4.2.7 | 12633_03852 | -
Adenine deaminase | Adenine + H2O + H+ -> Hypoxanthine + Ammonium | cytosol | 3.5.4.2 | PP_0591 or 31800_02066 | -
hypoxanthine phosphoribosyltransferase Hypoxanthine | Hypoxanthine + 5-Phospho-alpha-D-ribose 1-diphosphate -> IMP + Diphosphate | cytosol | 2.4.2.8 | PP_0747 | -
5 nucleotidase IMP | H2O + IMP -> Inosine + Phosphate | cytosol | 3.1.3.5 | PP_1620 | -
Inosine hydrolase | H2O + Inosine -> Hypoxanthine + D-Ribose | cytosol | 3.2.2.8 | Nuh [PP_2460] | -
Ap4A synthetase | 2 ATP + H+ -> P1,P4-Bis(5'-adenosyl) tetraphosphate + Diphosphate | cytosol | 2.7.7 | PP_1496 | -
Ap4A hydrolase | P1,P4-Bis(5'-adenosyl) tetraphosphate + H2O -> 2 ADP + 2 H+ | cytosol | 3.6.1.41 | PP_0399 | -
ATP amine hydrolysis spontaneous | ATP + H2O + H+ -> ITP + Ammonium | cytosol | 3.5.4.17, 3.5.4.18 | PP_s0001 | -
nucleoside triphosphatase ITP | H2O + ITP -> H+ + IDP + Phosphate | cytosol | 3.6.1.15 | PP_4903 | -
Nucleoside triphosphate pyrophosphorylase itp | H2O + ITP -> H+ + IMP + Diphosphate | cytosol | 3.6.1.19 | PP_5100 | -
Cytosine deaminase | Cytosine + H2O + H+ -> Ammonium + Uracil | cytosol | 3.5.4.1 | codA [PP_3189] or 12633_01685 or 12633_02789 | -
pyrimidine nucleoside phosphorylase uracil | Phosphate + Uridine <-> Alpha-D-Ribose 1-phosphate + Uracil | cytosol | 2.4.2.2 | - | -
uracil phosphoribosyltransferase | 5-Phospho-alpha-D-ribose 1-diphosphate + Uracil -> Diphosphate + UMP | cytosol | 2.4.2.9 | PP_4997 or 12633_00807 | -
5 nucleotidase UMP | H2O + UMP -> Phosphate + Uridine | cytosol | 3.1.3.5 | PP_1620 | -
UMP kinase | ATP + UMP <-> ADP + UDP | cytosol | 2.7.4.14 | PP_1593 | -
cytidylate kinase CMP | ATP + CMP <-> ADP + CDP | cytosol | 2.7.4.14 | 12633_01341 or 12633_03634 | -
nucleoside diphosphate kinase ATPCDP | ATP + CDP <-> ADP + CTP | cytosol | 2.7.4.6 | PP_0849 | -
nucleoside triphosphatase CTP | CTP + H2O -> CDP + H+ + Phosphate | cytosol | 3.6.1.15 | PP_4903 | -
ribonucleoside diphosphate reductase CDP | CDP + Reduced thioredoxin -> DCDP + H2O + Oxidized thioredoxin | cytosol | 1.17.4.1 | (PP_1177 and PP_1179 and PP_5215) or (PP_1177 and PP_1179 and PP_0510) or (PP_1177 and PP_1179 and PP_5069) | -
nucleoside diphosphate kinase ATPdCDP | ATP + DCDP <-> ADP + DCTP | cytosol | 2.7.4.6 | PP_0849 | -
dCTP deaminase | DCTP + H2O + H+ -> DUTP + Ammonium | cytosol | 3.5.4.13 | PP_1100 | -
dUTP diphosphatase | DUTP + H2O -> DUMP + H+ + Diphosphate | cytosol | 3.6.1.23 | 12633_05403 | -
5 nucleotidase dUMP | DUMP + H2O -> Deoxyuridine + Phosphate | cytosol | 3.1.3.5 | PP_1620 | -
thymidylate synthase | DUMP + 5,10-Methylenetetrahydrofolate -> 7,8-Dihydrofolate + DTMP | cytosol | 2.1.1.45 | PP_5141 or 12633_05260 | -
dTMP kinase | ATP + DTMP <-> ADP + DTDP | cytosol | 2.7.4.9 | 31800_03441 or 12633_02613 | -
nucleoside diphosphate kinase ATPdTDP | ATP + DTDP <-> ADP + DTTP | cytosol | 2.7.4.6 | PP_0849 | -
Nucleoside triphosphate pyrophosphorylase dttp | DTTP + H2O -> DTMP + H+ + Diphosphate | cytosol | 3.6.1.19, 3.6.1.9 | PP_1657 or PP_0936 | -
5 nucleotidase dTMP | DTMP + H2O -> Phosphate + Thymidine | cytosol | 3.1.3.5 | PP_1620 | -
uridylate kinase dUMP | ATP + DUMP <-> ADP + DUDP | cytosol | 2.7.4.13, 2.7.4.4, 2.7.4.9 | PP_1593 | -
nucleoside diphosphate kinase ATPdUDP | ATP + DUDP <-> ADP + DUTP | cytosol | 2.7.4.6 | PP_0849 | -
Nucleoside triphosphate pyrophosphorylase dctp | DCTP + H2O -> DCMP + H+ + Diphosphate | cytosol | 3.6.1.12, 3.6.1.65, 3.6.1.9 | PP_1657 | -
5 nucleotidase dCMP | DCMP + H2O -> Deoxycytidine + Phosphate | cytosol | 3.1.3.5 | PP_1620 | -
Nucleoside triphosphate pyrophosphorylase ctp | CTP + H2O -> CMP + H+ + Diphosphate | cytosol | 3.6.1.65, 3.6.1.8, 3.6.1.9 | PP_1657 | -
GTP amine hydrolysis spontaneous | GTP + H2O + H+ -> Ammonium + XTP | cytosol | - | PP_s0001 | -
Nucleoside triphosphate pyrophosphorylase xtp | H2O + XTP -> H+ + Diphosphate + Xanthosine 5'-phosphate | cytosol | 3.6.1.19 | PP_5100 | -
5 nucleotidase XMP | H2O + Xanthosine 5'-phosphate -> Phosphate + Xanthosine | cytosol | 3.1.3.5 | PP_1620 | -
Xanthosine hydrolase | H2O + Xanthosine -> D-Ribose + Xanthine | cytosol | 3.2.2.8 | Nuh [PP_2460] | -
xanthine dehydrogenase | H2O + NAD+ + Xanthine -> H+ + NADH + Urate | cytosol | 1.1.1.204 | 12633_03823 or 12633_03868 or 12633_03826 or 12633_02329 | -
xanthine phosphoribosyltransferase | 5-Phospho-alpha-D-ribose 1-diphosphate + Xanthine -> Diphosphate + Xanthosine 5'-phosphate | cytosol | 2.4.2.22 | PP_0747 or PP_5256 | -
guanylate cyclase | GTP -> 3',5'-Cyclic GMP + Diphosphate | cytosol | 4.6.1.2 | PP_4405 or PP_0165 or PP_3581 or PP_1494 or PP_0129 or PP_4670 | -
3 5 cyclic nucleotide phosphodiesterase | 3',5'-Cyclic GMP + H2O -> GMP + H+ | cytosol | 3.1.4.17 | PP_1761 or PP_1144 or PP_3435 or PP_0914 | -
guanylate kinase GMPATP | ATP + GMP <-> ADP + GDP | cytosol | 2.7.4.8 | PP_5296 or 12633_05410 | -
5 nucleotidase GMP | GMP + H2O -> Guanosine + Phosphate | cytosol | 3.1.3.5 | PP_1620 | -
guanine deaminase | Guanine + H2O + H+ -> Ammonium + Xanthine | cytosol | 3.5.4.3 | 12633_03870 | -
guanine phosphoribosyltransferase | Guanine + 5-Phospho-alpha-D-ribose 1-diphosphate -> GMP + Diphosphate | cytosol | 2.4.2.8 | PP_0747 | -
nucleoside diphosphate kinase ATPGDP | ATP + GDP <-> ADP + GTP | cytosol | 2.7.4.6 | PP_0849 | -
nucleoside diphosphate kinase ATPUDP | ATP + UDP <-> ADP + UTP | cytosol | 2.7.4.6 | PP_0849 | -
Nucleoside triphosphate pyrophosphorylase utp | H2O + UTP -> H+ + Diphosphate + UMP | cytosol | 3.6.1.8, 3.6.1.9 | PP_1657 or PP_0936 | -
nicotinate nucleotide adenylyltransferase | ATP + H+ + Nicotinate D-ribonucleotide <-> Deamino-NAD+ + Diphosphate | cytosol | 2.7.7.18 | PP_4810 | -
5 nucleotidase XMP | H2O + Xanthosine 5'-phosphate -> Phosphate + Xanthosine | compartment p | 3.1.3.5 | ushA [PP_1414] | -
5 nucleotidase IMP | H2O + IMP -> Inosine + Phosphate | compartment p | 3.1.3.5 | ushA [PP_1414] and ushA [PP_1414] | -
5 nucleotidase dIMP periplasm | DIMP C10H12N4O7P + H2O -> Deoxyinosine + Phosphate | compartment p | 3.1.3.5 | ushA [PP_1414] | -
5 nucleotidase dUMP | DUMP + H2O -> Deoxyuridine + Phosphate | compartment p | 3.1.3.5 | ushA [PP_1414] | -
5 nucleotidase UMP | H2O + UMP -> Phosphate + Uridine | compartment p | 3.1.3.5 | ushA [PP_1414] | -
5 nucleotidase dCMP | DCMP + H2O -> Deoxycytidine + Phosphate | compartment p | 3.1.3.5 | ushA [PP_1414] | -
5 nucleotidase CMP | CMP + H2O -> Cytidine + Phosphate | cytosol | 3.1.3.5 | PP_1620 | -
5 nucleotidase CMP | CMP + H2O -> Cytidine + Phosphate | compartment p | 3.1.3.5 | ushA [PP_1414] | -
5 nucleotidase dTMP | DTMP + H2O -> Phosphate + Thymidine | compartment p | 3.1.3.5 | ushA [PP_1414] | -
5 nucleotidase dAMP | DAMP + H2O -> Deoxyadenosine + Phosphate | compartment p | 3.1.3.5 | ushA [PP_1414] | -
5 nucleotidase AMP | AMP + H2O -> Adenosine + Phosphate | cytosol | 3.1.3.5 | PP_1620 | -
Adenosine deaminase | Adenosine + H2O + H+ -> Inosine + Ammonium | cytosol | 3.5.4.4 | PP_0591 or 12633_00771 | -
adenosine kinase | Adenosine + ATP -> ADP + AMP + H+ | cytosol | 2.7.1.20 | adk [PP_1506] | -
5 nucleotidase AMP | AMP + H2O -> Adenosine + Phosphate | compartment p | 3.1.3.5 | ushA [PP_1414] | -
5 nucleotidase dGMP | DGMP + H2O -> Deoxyguanosine + Phosphate | compartment p | 3.1.3.5 | ushA [PP_1414] | -
5 nucleotidase GMP | GMP + H2O -> Guanosine + Phosphate | compartment p | 3.1.3.5 | ushA [PP_1414] | -
nucleoside triphosphatase GTP | GTP + H2O -> GDP + H+ + Phosphate | cytosol | 3.6.1.15 | PP_4903 or PP_4639 or PP_4893 | -
Nucleoside triphosphate pyrophosphorylase gtp | GTP + H2O -> GMP + H+ + Diphosphate | cytosol | 3.6.1.-, 3.6.1.8, 3.6.1.9 | PP_1657 | -
Nucleoside triphosphate pyrophosphorylase atp | ATP + H2O -> AMP + H+ + Diphosphate | cytosol | 3.6.1.8, 3.6.1.9 | PP_1657 | -
Nucleoside triphosphate tripolyhydrolase | GTP + H2O -> Guanosine + Inorganic triphosphate | cytosol | 3.1.5.1 | PP_2102 | -
ribonucleoside diphosphate reductase ADP | ADP + Reduced thioredoxin -> DADP + H2O + Oxidized thioredoxin | cytosol | 1.17.4.1 | (PP_1177 and PP_1179 and PP_5215) or (PP_1177 and PP_1179 and PP_0510) or (PP_1177 and PP_1179 and PP_5069) | -
nucleoside diphosphate kinase ATPdADP | ATP + DADP <-> ADP + DATP | cytosol | 2.7.4.6 | PP_0849 | -
dATP amine hydrolysis spontaneous | DATP + H2O + H+ -> DITP(4-) + Ammonium | cytosol | - | PP_s0001 | -
Nucleoside triphosphate pyrophosphorylase ditp | DITP(4-) + H2O -> DIMP C10H12N4O7P + H+ + Diphosphate | cytosol | 3.6.1.19 | PP_5100 | -
5 nucleotidase dIMP | DIMP C10H12N4O7P + H2O -> Deoxyinosine + Phosphate | cytosol | 3.1.3.5 | PP_1620 | -
Nucleoside triphosphate pyrophosphorylase datp | DATP + H2O -> DAMP + H+ + Diphosphate | cytosol | 3.6.1.19, 3.6.1.9 | PP_1657 | -
5 nucleotidase dAMP | DAMP + H2O -> Deoxyadenosine + Phosphate | cytosol | 3.1.3.5 | PP_1620 | -
Deoxyadenosine deaminase | Deoxyadenosine + H2O + H+ -> Deoxyinosine + Ammonium | cytosol | 3.5.4.4 | PP_0591 | -
ribonucleoside diphosphate reductase GDP | GDP + Reduced thioredoxin -> DGDP + H2O + Oxidized thioredoxin | cytosol | 1.17.4.1 | (PP_1177 and PP_1179 and PP_5215) or (PP_1177 and PP_1179 and PP_0510) or (PP_1177 and PP_1179 and PP_5069) | -
deoxyguanylate kinase dGMPATP | ATP + DGMP <-> ADP + DGDP | cytosol | 2.7.4.8 | PP_5296 | -
nucleoside diphosphate kinase ATPdGDP | ATP + DGDP <-> ADP + DGTP | cytosol | 2.7.4.6 | PP_0849 | -
Nucleoside triphosphate pyrophosphorylase dgtp | DGTP + H2O -> DGMP + H+ + Diphosphate | cytosol | 3.6.1.-, 3.6.1.19, 3.6.1.9 | PP_1657 | -
5 nucleotidase dGMP | DGMP + H2O -> Deoxyguanosine + Phosphate | cytosol | 3.1.3.5 | PP_1620 | -
Nucleoside triphosphate tripolyhydrolase | DGTP + H2O -> Deoxyguanosine + Inorganic triphosphate | cytosol | 3.1.5.1 | PP_2102 | -
ribonucleoside diphosphate reductase UDP | Reduced thioredoxin + UDP -> DUDP + H2O + Oxidized thioredoxin | cytosol | 1.17.4.1 | (PP_1177 and PP_1179 and PP_5215) or (PP_1177 and PP_1179 and PP_0510) or (PP_1177 and PP_1179 and PP_5069) | -
Diguanylate cyclase | 2 GTP -> Cyclic diguanosine monophosphate + 2 Diphosphate | cytosol | - | 12633_02302 | -

Subsystem: Nucleotide Salvage Pathway